AGORA2 Lactococcus garvieae 8831: Glutathione metabolism
Organism: Lactococcus garvieae 8831
9 reactions and 11 genes.
Reactions are grouped by the subsystem they have in other AGORA2 strains.

reaction | equation | compartment | EC | gene rule | PMID
Alanyl Aminopeptidase (Cys-Gly) | L-cysteinylglycine + H2O → L-cysteine + Glycine | cytoplasm | 3.4.11.1, 3.4.11.2, 3.4.11.23, 3.4.13.-, 3.4.13.18 | LG8831_RS0103470 or WP_019293395.1 or LG8831_RS0110090 | -
Gamma-Glutamylcysteine Synthetase | ATP + L-cysteine + L-glutamate → ADP + gamma-L-Glutamyl-L-cysteine + H+ + phosphate | cytoplasm | 6.3.2.2 | LG8831_RS0103965 | -
Glutathione Synthetase | ATP + gamma-L-Glutamyl-L-cysteine + Glycine → ADP + Reduced glutathione + H+ + phosphate | cytoplasm | 6.3.2.3 | LG8831_RS0103965 | -
glutathione:NADP+ oxidoreductase (CoA-acylating) | CoA + Reduced glutathione + NADP+ ⇌ CoA-glutathione + NADPH | cytoplasm | - | LG8831_RS0103975 or WP_019293478.1 | -
Glutathione: 15-HPETE oxidoreductase | 15(S)-HPETE(1-) + 2 Reduced glutathione ⇌ Oxidized glutathione + H2O + (15S)-15-Hydroxy-5,8,11-cis-13-trans-eicosatetraenoate | cytoplasm | - | WP_019293487.1 | -
glutathione disulfide reductase | 2 Reduced glutathione + NADP+ ⇌ Oxidized glutathione + H+ + NADPH | cytoplasm | 1.8.1.7 | WP_019293912.1 | -
Glutathione Peroxidase | 2 Reduced glutathione + Hydrogen peroxide → Oxidized glutathione + 2 H2O | cytoplasm | 1.11.1.9 | WP_019293487.1 or WP_019293487.1 | -
(5-L-Glutamyl)-L-Amino-Acid 5-Glutamyltransferase (Cyclizing) | gamma-L-Glutamyl-L-cysteine → 5-oxoprolinate + L-cysteine | cytoplasm | 2.3.2.4 | WP_019293509.1 | -
trypanothione:hydroperoxide oxidoreductase | N1,N8-Bis(glutathionyl)spermidine + Hydroperoxide ⇌ H2O + ROH + Trypanothione disulfide | cytoplasm | - | WP_019293957.1 or WP_019293343.1 | -

Genes: LG8831_RS0103470, WP_019293395.1, LG8831_RS0110090, LG8831_RS0103975, WP_019293478.1, LG8831_RS0103965, WP_019293487.1, WP_019293912.1, WP_019293957.1, WP_019293343.1, WP_019293509.1